One subsystem of Gut microbiome atlas model msp_0938, a genome-scale metabolic model of [Firmicutes] bacterium CAG:536 (metagenomic species pangenome msp_0938): 3 reactions.
The model file names no subsystems; reactions are grouped by the subsystem or pathway that their identifiers have in BiGG, VMH, KEGG or MetaCyc, so a group may be only a fragment of its pathway.

reaction | equation | compartment | EC | gene rule | PMID
rxn07679 | H2O + trans-2-Enoyl-OPC8-CoA => 3-Hydroxy-OPC8-CoA | cytosol | 4.2.1.17, 4.2.1.74 | - | -
rxn07683 | H2O + trans-2-Enoyl-OPC6-CoA => 3-Hydroxy-OPC6-CoA | cytosol | 4.2.1.17, 4.2.1.74 | - | -
rxn07687 | H2O + trans-2-Enoyl-OPC4-CoA => 3-Hydroxy-OPC4-CoA | cytosol | 4.2.1.17, 4.2.1.74 | - | -

Subsystem: alpha-Linolenic acid metabolism